bin25_SPAdes_re-assembly_contigs.fa_assembly.RAST.mdl (vicru93/Community-scale-metabolic-modelling-in-AD): Pentose phosphate pathway
Organism: an organism or community that the file does not name
10 reactions and 15 genes.
The model file names no subsystems; reactions are grouped by the subsystem or pathway that their identifiers have in BiGG, VMH, KEGG or MetaCyc, so a group may be only a fragment of its pathway.

reaction | equation | compartment | EC | gene rule | PMID
6-Phospho-D-glucono-1,5-lactone lactonohydrolase | H2O + 6-phospho-D-glucono-1-5-lactone -> H+ + 6-Phospho-D-gluconate | cytosol | 3.1.1.31 | bin25_SPAdes_re-assembly_contigs.fa_assembly.RAST.CDS.1730 | -
6-Phospho-D-gluconate:NADP+ 2-oxidoreductase (decarboxylating) | NADP + 6-Phospho-D-gluconate -> NADPH + CO2 + D-Ribulose5-phosphate | cytosol | 1.1.1.351, 1.1.1.44 | bin25_SPAdes_re-assembly_contigs.fa_assembly.RAST.CDS.2978 and bin25_SPAdes_re-assembly_contigs.fa_assembly.RAST.CDS.2978_mRNA | -
D-ribose-5-phosphate aldose-ketose-isomerase | ribose-5-phosphate <-> D-Ribulose5-phosphate | cytosol | 5.3.1.6 | bin25_SPAdes_re-assembly_contigs.fa_assembly.RAST.CDS.1517_mRNA and bin25_SPAdes_re-assembly_contigs.fa_assembly.RAST.CDS.1517 | -
D-Ribulose-5-phosphate 3-epimerase | D-Ribulose5-phosphate <-> D-Xylulose5-phosphate | cytosol | 5.1.3.1 | bin25_SPAdes_re-assembly_contigs.fa_assembly.RAST.CDS.67 and bin25_SPAdes_re-assembly_contigs.fa_assembly.RAST.CDS.67_mRNA | -
Sedoheptulose-7-phosphate:D-glyceraldehyde-3-phosphate glycolaldehyde transferase | Glyceraldehyde3-phosphate + Sedoheptulose7-phosphate <-> ribose-5-phosphate + D-Xylulose5-phosphate | cytosol | 2.2.1.1 | bin25_SPAdes_re-assembly_contigs.fa_assembly.RAST.CDS.1767 and bin25_SPAdes_re-assembly_contigs.fa_assembly.RAST.CDS.1767_mRNA | -
D-Ribose 1,5-phosphomutase | Ribose 1-phosphate <-> ribose-5-phosphate | cytosol | 5.4.2.7, 5.4.2.2 | bin25_SPAdes_re-assembly_contigs.fa_assembly.RAST.CDS.1223 and bin25_SPAdes_re-assembly_contigs.fa_assembly.RAST.CDS.1223_mRNA | -
ATP:D-ribose-5-phosphate diphosphotransferase | ATP + ribose-5-phosphate -> AMP + H+ + PRPP | cytosol | 2.7.6.1 | - | -
2-Deoxy-D-ribose 1-phosphate 1,5-phosphomutase | deoxyribose-1-phosphate <-> deoxyribose-5-phosphate | cytosol | 5.4.2.7 | bin25_SPAdes_re-assembly_contigs.fa_assembly.RAST.CDS.1223 and bin25_SPAdes_re-assembly_contigs.fa_assembly.RAST.CDS.1223_mRNA | -
2-deoxy-D-ribose-5-phosphate acetaldehyde-lyase (D-glyceraldehyde-3-phosphate-forming) | deoxyribose-5-phosphate <-> Acetaldehyde + Glyceraldehyde3-phosphate | cytosol | 4.1.2.4 | bin25_SPAdes_re-assembly_contigs.fa_assembly.RAST.CDS.1520_mRNA and bin25_SPAdes_re-assembly_contigs.fa_assembly.RAST.CDS.1520 | -
sedoheptulose-7-phosphate:D-glyceraldehyde-3-phosphate glyceronetransferase | Glyceraldehyde3-phosphate + Sedoheptulose7-phosphate <-> D-fructose-6-phosphate + D-Erythrose4-phosphate | cytosol | 2.2.1.2 | bin25_SPAdes_re-assembly_contigs.fa_assembly.RAST.CDS.1768_mRNA and bin25_SPAdes_re-assembly_contigs.fa_assembly.RAST.CDS.1768 | -

Genes: bin25_SPAdes_re-assembly_contigs.fa_assembly.RAST.CDS.1517_mRNA, bin25_SPAdes_re-assembly_contigs.fa_assembly.RAST.CDS.1517, bin25_SPAdes_re-assembly_contigs.fa_assembly.RAST.CDS.67, bin25_SPAdes_re-assembly_contigs.fa_assembly.RAST.CDS.67_mRNA, bin25_SPAdes_re-assembly_contigs.fa_assembly.RAST.CDS.1730, bin25_SPAdes_re-assembly_contigs.fa_assembly.RAST.CDS.1768_mRNA, bin25_SPAdes_re-assembly_contigs.fa_assembly.RAST.CDS.1768, bin25_SPAdes_re-assembly_contigs.fa_assembly.RAST.CDS.1223, bin25_SPAdes_re-assembly_contigs.fa_assembly.RAST.CDS.1223_mRNA, bin25_SPAdes_re-assembly_contigs.fa_assembly.RAST.CDS.1520_mRNA, bin25_SPAdes_re-assembly_contigs.fa_assembly.RAST.CDS.1520, bin25_SPAdes_re-assembly_contigs.fa_assembly.RAST.CDS.2978, bin25_SPAdes_re-assembly_contigs.fa_assembly.RAST.CDS.2978_mRNA, bin25_SPAdes_re-assembly_contigs.fa_assembly.RAST.CDS.1767, bin25_SPAdes_re-assembly_contigs.fa_assembly.RAST.CDS.1767_mRNA